One subsystem of AGORA2 Oligella urethralis DNF00040, a genome-scale metabolic model of Oligella urethralis DNF00040, version 2.01: 5 reactions and 6 genes.
Reactions are grouped by the subsystem they have in other AGORA2 strains.

1. 8-amino-7-oxononanoate synthase, EC 2.3.1.47
   L-alanine + proton + Pimeloyl-CoA <-> 8-Amino-7-oxononanoate + Carbon dioxide + Coenzyme A  (cytoplasm)
   Genes: HMPREF2130_RS02450

2. adenosylmethionine-8-amino-7-oxononanoate transaminase, EC 2.6.1.62
   8-Amino-7-oxononanoate + S-Adenosyl-L-methionine <-> S-Adenosyl-4-methylthio-2-oxobutanoate + 7,8-Diaminononanoate  (cytoplasm)
   Genes: HMPREF2130_RS02455

3. dethiobiotin synthase, EC 6.3.3.3
   ATP + Carbon dioxide + 7,8-Diaminononanoate -> ADP + Dethiobiotin + 3 proton + hydrogenphosphate  (cytoplasm)
   Genes: HMPREF2130_RS02435

4. Biotin synthase, EC 2.8.1.6
   S-Adenosyl-L-methionine + Dethiobiotin + Sulfur -> Biotin + 5-Deoxyadenosine + proton + L-methionine  (cytoplasm)
   Genes: HMPREF2130_RS01595

5. biotin-carboxyl-carrier-protein:carbon-dioxide ligase (ADP-forming)
   Holocarboxylase (biotin covalent bound to Lys residue of apoC) + ATP + Bicarbonate -> ADP + Carboxybiotin-carboxyl-carrier protein + proton + hydrogenphosphate  (cytoplasm)
   Genes: HMPREF2130_RS03580 and unknown gene and HMPREF2130_RS03585 and unknown gene

Subsystem: Biotin metabolism